One subsystem of 1262700.0 (lanl/friendlyNets), a genome-scale metabolic model of Anaerotruncus sp. CAG:528: 3 reactions and 1 gene.
The model file names no subsystems; reactions are grouped by the subsystem or pathway that their identifiers have in BiGG, VMH, KEGG or MetaCyc, so a group may be only a fragment of its pathway.

1. Biotin:CoA ligase (AMP-forming), EC 6.2.1.11, 6.3.4.10, 6.3.4.11
   BIOT + ATP -> PPi + Biotinyl-5-AMP  (cytosol)
   Genes: CDA12762.1

2. Biotinyl-5'-AMP:apo-[carboxylase] ligase (AMP-forming), EC 6.3.4.10, 6.3.4.11, 6.3.4.15
   Biotinyl-5-AMP + Apo-[carboxylase] <-> AMP + H+ + Holo-[carboxylase]  (cytosol)
   Genes: CDA12762.1

3. S-Adenosyl-L-methionine:8-amino-7-oxononanoate aminotransferase, EC 2.6.1.62
   8-Amino-7-oxononanoate + S-Adenosyl-L-methionine -> 7-8-Diaminononanoate + S-Adenosyl-4-methylthio-2-oxobutanoate  (cytosol)

Subsystem: Biotin metabolism